Glycine and Serine Metabolism in an organism or community that the file does not name
Subsystem of SRR9274844.asm1 (Gibbons-Lab/2021_microbiome_course_data), a genome-scale metabolic model of an organism or community that the file does not name. It holds 18 reactions and 48 genes.
The model file names no subsystems; reactions are grouped by the subsystem or pathway that their identifiers have in BiGG, VMH, KEGG or MetaCyc, so a group may be only a fragment of its pathway.

1. 4-hydroxy-L-threonine aldolase
   4-Hydroxy-L-threonine <-> Glycolaldehyde + Glycine  (cytosol)
   Genes: k141_1633_6

2. Alanine glyoxylate aminotransferase  irreversible, EC 2.6.1.44
   L-Alanine + Glyoxylate <-> Glycine + Pyruvate  (cytosol)
   Genes: k141_107_87

3. Glycine hydroxymethyltransferase, reversible, EC 2.1.2.1
   L-Serine + 5,6,7,8-Tetrahydrofolate <-> Glycine + H2O + 5,10-Methylenetetrahydrofolate  (cytosol)
   Genes: k141_1217_26 or k141_1380_32 or k141_299_113 or k141_383_13

4. Glycine C-acetyltransferase, EC 2.3.1.29, 2.3.1.37
   Acetyl-CoA + Glycine <-> L-2-Amino-3-oxobutanoate + CoA  (cytosol)
   Genes: k141_190_187 or k141_565_17

5. (S)-alpha-hydroxyglutarate dehydrogenase, EC 1.1.1.272, 1.1.1.399
   (S)-2-Hydroxyglutarate + NAD+ <-> 2-Oxoglutarate + H+ + NADH  (cytosol)
   Genes: k141_1762_27

6. D-serine dehydrogenase
   NADP+ + D-Serine <-> 2-Aminomalonate semialdehyde + H+ + NADPH  (cytosol)
   Genes: k141_1096_24

7. L-serine dehydrogenase, EC 1.1.1.276
   NADP+ + L-Serine <-> 2-Aminomalonate semialdehyde + H+ + NADPH  (cytosol)
   Genes: k141_1096_24 or k141_1470_18

8. Glycerate kinase, EC 2.7.1.165, 2.7.1.31
   ATP + (R)-Glycerate -> D-Glycerate 2-phosphate + ADP + H+  (cytosol)
   Genes: k141_1037_27 or k141_1093_29 or k141_613_54 or k141_790_18 or k141_874_62

9. Homoserine dehydrogenase  NADH   irreversible, EC 1.1.1.3
   L-Aspartate 4-semialdehyde + H+ + NADH -> L-Homoserine + NAD+  (cytosol)
   Genes: k141_3_36

10. Phosphoglycerate dehydrogenase, EC 1.1.1.95
   3-Phospho-D-glycerate + NAD+ -> 3-Phosphohydroxypyruvate + H+ + NADH  (cytosol)
   Genes: k141_1038_21 or k141_1635_99 or k141_1762_27 or k141_299_14 or k141_58_34 or (k141_1156_65 and k141_1762_27) or (k141_1634_10 and k141_1762_27)

11. Phosphoserine transaminase, EC 2.6.1.52
   3-Phosphohydroxypyruvate + L-Glutamate -> 2-Oxoglutarate + O-Phospho-L-serine  (cytosol)
   Genes: k141_107_87 or k141_120_3 or k141_299_13

12. Phosphoserine phosphatase (L-serine), EC 3.1.3.3
   H2O + O-Phospho-L-serine -> Phosphate + L-Serine  (cytosol)
   Genes: k141_1469_95 or k141_1563_22 or k141_300_126 or k141_683_17 or (k141_314_108 and k141_683_17)

13. L-serine deaminase, EC 4.3.1.15, 4.3.1.17, 4.3.1.19
   L-Serine -> Ammonium + Pyruvate  (cytosol)
   Genes: k141_1037_17 or k141_1037_22 or k141_1606_20 or k141_1696_25 or k141_1736_2 or k141_342_15 or k141_473_9 or k141_58_51 or (k141_1696_25 and k141_58_51)

14. Phospho-L-serine phosphatase (periplasmic), EC 3.1.3.3
   H2O + O-Phospho-L-serine -> Phosphate + L-Serine  (periplasm)
   Genes: k141_1738_22 or k141_944_12

15. Sarcosine oxidase, EC 1.5.3.1
   H2O + O2 + Sarcosine -> Formaldehyde + Glycine + Hydrogen peroxide  (cytosol)
   Genes: k141_273_9 or k141_500_1 or k141_958_15

16. D-serine deaminase, EC 4.3.1.18
   D-Serine -> Ammonium + Pyruvate  (cytosol)
   Genes: k141_1696_25 or k141_1766_1

17. S-2-hydroxyglutarate oxidase
   (S)-2-Hydroxyglutarate + O2 -> 2-Oxoglutarate + Hydrogen peroxide  (cytosol)
   Genes: k141_579_3

18. L-threonine dehydrogenase, EC 1.1.1.103
   NAD+ + L-Threonine -> L-2-Amino-3-oxobutanoate + H+ + NADH  (cytosol)
   Genes: k141_190_186 or k141_401_8 or k141_565_16

Genes: k141_1633_6, k141_107_87, k141_1762_27, k141_1096_24, k141_1217_26, k141_1380_32, k141_299_113, k141_383_13, k141_190_187, k141_565_17, k141_1037_27, k141_1093_29, k141_613_54, k141_790_18, k141_874_62, k141_3_36, k141_1470_18, k141_1038_21, k141_1635_99, k141_299_14, k141_58_34, k141_1156_65, k141_1634_10, k141_120_3, k141_299_13, k141_1469_95, k141_1563_22, k141_300_126, k141_683_17, k141_314_108, k141_1738_22, k141_944_12, k141_273_9, k141_500_1, k141_958_15, k141_1696_25, k141_1766_1, k141_1037_17, k141_1037_22, k141_1606_20, k141_1736_2, k141_342_15, k141_473_9, k141_58_51, k141_579_3, k141_190_186, k141_401_8, k141_565_16